A KEGG organism pathway
Organism: Aneurinibacillus sp. Ricciae_BoGa-3 (Prokaryotes > Bacteria > Bacilli > Aneurinibacillus)
Projected from a reference pathway through KEGG orthologs, so not all of it need apply to this organism.
Only part of this genome's gene assignments is listed here.

Reaction sequence 1 (genes listed for only part of it):
1. Chorismate => 3-[(1-Carboxyvinyl)oxy]benzoate. Reaction R10666.
2. 3-[(1-Carboxyvinyl)oxy]benzoate => 6-Amino-6-deoxyfutalosine. S-Adenosyl-L-methionine + 3-[(1-Carboxyvinyl)oxy]benzoate + H2O <=> 6-Amino-6-deoxyfutalosine + L-Methionine + HCO3- (R10667, EC 2.5.1.120). Catalysed by aminodeoxyfutalosine synthase: mqnE (PP175_21020).
3. 6-Amino-6-deoxyfutalosine => Dehypoxanthine futalosine. Reaction R10668.
4. Dehypoxanthine futalosine => Cyclic dehypoxanthine futalosine. Dehypoxanthine futalosine + S-Adenosyl-L-methionine <=> Cyclic dehypoxanthine futalosine + 5'-Deoxyadenosine + L-Methionine (R08588, EC 1.21.98.1). Catalysed by cyclic dehypoxanthinyl futalosine synthase: mqnC (PP175_06165).
5. Cyclic dehypoxanthine futalosine => 1,4-Dihydroxy-6-naphthoate. Cyclic dehypoxanthine futalosine <=> 1,4-Dihydroxy-6-naphthoate + Glycerone (R08589, EC 4.1.99.29). Catalysed by 5,8-dihydroxy-2-naphthoate synthase: PP175_04415.

Further reactions:
* (1R,6R)-6-Hydroxy-2-succinylcyclohexa-2,4-diene-1-carboxylate => 2-Succinylbenzoate. 2-Succinylbenzoate + H2O <=> (1R,6R)-6-Hydroxy-2-succinylcyclohexa-2,4-diene-1-carboxylate (R04031, EC 4.2.1.113). Catalysed by o-succinylbenzoate synthase: menC (PP175_12115), menC (PP175_12880).
* 1,4-Dihydroxy-2-naphthoyl-CoA => 1,4-Dihydroxy-2-naphthoate. 1,4-Dihydroxy-2-naphthoyl-CoA + H2O <=> 1,4-Dihydroxy-2-naphthoate + CoA (R07262, EC 3.1.2.28). Catalysed by 1,4-dihydroxy-2-naphthoyl-CoA hydrolase: PP175_06940.
* 4-Hydroxybenzoate + all-trans-Polyprenyl diphosphate => 4-Hydroxy-3-polyprenylbenzoate. all-trans-Polyprenyl diphosphate + 4-Hydroxybenzoate <=> 4-Hydroxy-3-polyprenylbenzoate + Diphosphate (R05000, EC 2.5.1.39). Catalysed by 4-hydroxybenzoate polyprenyltransferase: ubiA (PP175_09275).

Name of this pathway: Ubiquinone and other terpenoid-quinone biosynthesis - Aneurinibacillus sp. Ricciae_BoGa-3
KEGG pathway aneu00130
Class: Metabolism > Metabolism of cofactors and vitamins
